SRR9220210.asm1 (Gibbons-Lab/2021_microbiome_course_data), a genome-scale metabolic model of an organism or community that the file does not name: subsystems with one or two reactions
The model file names no subsystems; reactions are grouped by the subsystem or pathway that their identifiers have in BiGG, VMH, KEGG or MetaCyc, so a group may be only a fragment of its pathway.

- (R)-Propane-1,2-diol -> H2O + Propanal in the cytosol. R Propane 1 2 diol dehydratase, no gene assigned.
Subsystem: 1 2 Propanediol Catabolism

- 2-Oxoglutarate + H+ + Isochorismate <-> 2-Succinyl-6-hydroxy-2,4-cyclohexadiene-1-carboxylate + CO2 + Pyruvate in the cytosol. 2 succinyl 6 hydroxy 2 4 cyclohexadiene 1 carboxylate synthase (EC 2.2.1.9, 2.5.1.64, 4.1.1.71, 4.1.3.-, 4.2.99.20), no gene assigned.
- All-trans-Heptaprenyl diphosphate + Isopentenyl diphosphate -> All-trans-Octaprenyl diphosphate + Diphosphate in the cytosol. R05611, encoded by k141_102_17.
Subsystem: Ubiquinone and other terpenoid-quinone biosynthesis

- CoA + 3-Oxoadipyl-CoA -> Acetyl-CoA + Succinyl-CoA in the cytosol. 3-oxoadipyl-CoA thiolase (EC 2.3.1.16, 2.3.1.174), encoded by k141_179_29.
- 4-Carboxymuconolactone + H+ -> 5-Oxo-4,5-dihydrofuran-2-acetate + CO2 in the cytosol. 4 carboxymuconolactone decarboxylase (EC 4.1.1.44), encoded by k141_192_6 or k141_200_70.
Subsystem: Benzoate degradation

- 4-Aminobutanal + H2O + NADP+ <-> 4-Aminobutanoate + 2 H+ + NADPH in the cytosol. 4-Aminobutyraldehyde:NAD+ oxidoreductase (EC 1.2.1.3), no gene assigned.
Subsystem: Urea cycle and metabolism of amino groups

- Acetoacetyl-CoA + H+ + NADPH <-> (R)-3-Hydroxybutyryl-CoA + NADP+ in the cytosol. Acetoacetyl CoA reductase (EC 1.1.1.36), encoded by k141_84_8.
Subsystem: PHB byosynthesis

- N-Acetyl-D-glucosamine 6-phosphate <-> N-Acetyl-D-glucosamine 1-phosphate in the cytosol. Phosphoacetylglucosamine mutase (EC 5.4.2.3), encoded by k141_80_30.
Subsystem: Aminosugars metabolism

- 2-(alpha-Hydroxyethyl)thiamine diphosphate + Pyruvate -> (S)-2-Acetolactate + Thiamine diphosphate in the cytosol. Acetolactate synthase (step 2), encoded by k141_178_48 or k141_9_3.
Subsystem: Amino acid metabolism: Valine, Leucine and Isoleucine biosynthesis

- R Acetoin + CoA + NAD+ -> Acetaldehyde + Acetyl-CoA + H+ + NADH in the cytosol. Acetoin dehydrogenase, encoded by k141_178_48 or (k141_178_48 and k141_179_133).
Subsystem: Alternate Carbon, Butanediol Metabolism

- Acetyl phosphate + H2O -> Acetate + H+ + Phosphate in the cytosol. Acylphosphatase (2) (EC 3.6.1.7), encoded by k141_148_17.
Subsystem: Pyruvate Met

- Adenosyl cobinamide + H2O <-> Adenosyl-cobyric acid + 1-Aminopropan-2-ol in the cytosol. MNXR85327 (EC 3.5.1.90), no gene assigned.
Subsystem: Vitamins & Cofactor Biosynthesis

- 5-amino-1-(5-phospho-D-ribosyl)imidazole + H2O -> 4-Amino-5-hydroxymethyl-2-methylpyrimidine + Glycolaldehyde + 0.5 O2 + Phosphate in the cytosol. 4 amino 5 hydroxymethyl 2 methylpyrimidine synthetase, encoded by k141_102_22.
Subsystem: Coenzymes and prosthetic groups

- 5-amino-1-(5-phospho-D-ribosyl)imidazole + CO2 <-> 5-amino-1-(5-phospho-D-ribosyl)imidazole-4-carboxylate + H+ in the cytosol. Phosphoribosylaminoimidazole carboxylase (EC 4.1.1.21), encoded by k141_178_29 or k141_178_30 or (k141_178_29 and k141_178_30).
Subsystem: IMP Biosynthesis

- (S)-3-Methyl-2-oxopentanoate + L-Glutamate <-> 2-Oxoglutarate + L-Isoleucine in the cytosol. Branched-chain-amino-acid transaminase, encoded by k141_98_83.
- 2-Oxoglutarate + D-Alanine <-> D-Glutamate + Pyruvate in the cytosol. D-alanine transaminase (EC 2.6.1.21), encoded by k141_178_99 or k141_181_45.
Subsystem: Stickland Reaction

- H2O + Indole 3 acetaldehyde + NAD+ -> 2 H+ + Indole 3 acetate + NADH in the cytosol. Aldehyde dehydrogenase (indole-3-acetaldehyde, NAD) (EC 1.2.1.3), encoded by k141_165_20.
- 2-Oxoglutarate + L-Tryptophan <-> L-Glutamate + Indolepyruvate in the cytosol. Tryptophan transaminase (EC 2.6.1.27), encoded by k141_148_16 or k141_14_29 or k141_162_15 or k141_178_46.
Subsystem: Tryptophan metabolism

- H2O + (S)-Methylmalonate semialdehyde + NAD+ <-> 2 H+ + Methylmalonate + NADH in the cytosol. ALDH_1, no gene assigned.
Subsystem: Lysine degradation

- ATP + H+ + Pantetheine 4'-phosphate -> Dephospho-CoA + Diphosphate in the cytosol. ATP:pantetheine-4'-phosphate adenylyltransferase (EC 2.7.7.3), encoded by k141_178_66.
Subsystem: Cofactor and Prosthetic Group Biosynthesis, Pantothenate and CoA Biosynthesis

- Adenosine 5'-phosphosulfate + Reduced thioredoxin -> AMP + 2 H+ + Sulfite + Oxidized thioredoxin in the cytosol. Adenosine 5'-phosphosulfate reductase; (EC 1.8.4.10), encoded by k141_98_48.
Subsystem: Sulfur metabolism

- L-Arabinose + H+ + NADPH -> L Arabinitol + NADP+ in the cytosol. Arabinose reductase (EC 1.1.1.2, 1.1.1.21), encoded by k141_179_32 or k141_73_25.
Subsystem: Pentose and glucuronate interconversions

- L-Arginine [extracellular space] + Ornithine [cytosol] <-> L-Arginine [cytosol] + Ornithine [extracellular space]. Arginine/ornithine antiporter, encoded by k141_27_57.
Subsystem: ARG transport

- L-Aspartate 4-semialdehyde + H2O + NADP+ -> L-Aspartate + 2 H+ + NADPH in the cytosol. L aspartate semialdehyde dehydrogenase  NADP, encoded by k141_165_20.
Subsystem: Alternate Carbon and Nitrogen source, Ectoine Metabolism

- 2 Hydrogen peroxide -> 2 H2O + O2 in the cytosol. Catalase (EC 1.11.1.21, 1.11.1.6), encoded by k141_216_27.
- 2 H+ + 2 Superoxide anion -> Hydrogen peroxide + O2 in the cytosol. Superoxide dismutase (EC 1.15.1.1), encoded by k141_56_11.
Subsystem: ROS Detoxification

- FAD + H2O + D-Methionine -> 2-keto-4-methylthiobutyrate + FADH2 + Ammonium in the cytosol. D Amino acid dehydrogenase  D met, no gene assigned.
Subsystem: Alternate Carbon and Nitrogen source, D Amino acids Metabolism

- NADH + Orotate + H+ -> (S)-Dihydroorotate + NAD+ in the cytosol. Dihydoorotic acid dehydrogenase (EC 1.3.1.14), encoded by k141_149_6.
Subsystem: Pyrimidine Biosynthesis

- 2,5-diketo-D-gluconate + H+ + NADPH -> 2-Dehydro-D-gluconate + NADP+ in the cytosol. 2 5 diketo D gluconate reductase, encoded by k141_178_42.
- D-Glucuronate + H2O + NAD+ <-> D-Glucarate + 2 H+ + NADH in the cytosol. Glucoronate dehydrogenase, no gene assigned.
Subsystem: Alternate Carbon, Ascorbate and Aldarate Metabolism

- 2,3-diketo-5-methylthio-1-phosphopentane + H2O -> 1,2-Dihydroxy-5-(methylthio)pent-1-en-3-one + Phosphate in the cytosol. Enolase-phosphatase E1 (EC 3.1.3.77), no gene assigned.
Subsystem: Methionine Salvage

- ATP + CoA + Tetradecanoate (n-C14:0) -> AMP + Diphosphate + Tetradecanoyl-CoA (n-C14:0CoA) in the cytosol. Fatty acid  CoA ligase  tetradecanoate, encoded by k141_128_5 or k141_138_4.
Subsystem: Fatty Acid Degradation

- Flavin mononucleotide reduced C17H21N4O9P + Hexanesulfonate + O2 -> FMN C17H19N4O9P + H2O + H+ + Hexanal + Sulfite in the cytosol. FMN dependent monooxygenase  hexanesulfonate, no gene assigned.
- Flavin mononucleotide reduced C17H21N4O9P + O2 + Taurine -> Aminoacetaldehyde C2H5NO + FMN C17H19N4O9P + H2O + H+ + Sulfite in the cytosol. FMN dependent monooxygenase  taurine, no gene assigned.
Subsystem: Phosphate and sulfur

- Farnesyl diphosphate + Isopentenyl diphosphate -> Geranylgeranyl diphosphate + Diphosphate in the cytosol. Farnesyltranstransferase (EC 2.5.1.29), encoded by k141_102_17 or k141_106_28 or k141_128_36.
- Acetoacetyl-CoA + Acetyl-CoA + H2O -> CoA + H+ + Hydroxymethylglutaryl CoA in the cytosol. Hydroxymethylglutaryl CoA synthase (EC 2.3.3.10), encoded by k141_179_28.
Subsystem: Cholesterol metabolism

- Adenosyl cobinamide + GTP <-> Adenosyl cobinamide phosphate + GDP + H+ in the cytosol. GDOCBIK, no gene assigned.
Subsystem: Vitamin B12 and protoheme metabolism

- D-Glucarate [extracellular space] + H+ [extracellular space] -> D-Glucarate [cytosol] + H+ [cytosol]. D-glucarate transport via proton symport, reversible, encoded by k141_200_12.
- 4-Aminobutanoate [cytosol] + L-Glutamate [extracellular space] <-> 4-Aminobutanoate [extracellular space] + L-Glutamate [cytosol]. 4-aminobutyrate/glutamate antiport, no gene assigned.
Subsystem: Putative Transporters

- Beta-1,3/1,4-glucan (Barley, n=4, Glc beta1->3,4 Glc) + 3 H2O -> 4 D-Glucose in the cytosol. Glucan hydrolysis by beta-1,4- and beta-1,3 glucosidase, encoded by k141_29_7.
- Beta-1,3/1,4-glucan (Barley, n=6, Glc beta1->3,4 Glc) + 5 H2O -> 6 D-Glucose in the cytosol. Glucan hydrolysis by beta-1,4- and beta-1,3 glucosidase, encoded by k141_29_7.
Subsystem: Glucan Metabolism

- 2 Reduced glutathione + Hydrogen peroxide -> Oxidized glutathione + 2 H2O in the extracellular space. Glutathione peroxidase (EC 1.11.1.9), encoded by k141_162_1.
- 2 Reduced glutathione + Hydrogen peroxide -> Oxidized glutathione + 2 H2O in the cytosol. Glutathione peridoxase (EC 1.11.1.9), encoded by k141_162_1.
Subsystem: Glutathione metabolism

- All trans Hexaprenyl diphosphate + Isopentenyl diphosphate -> All-trans-Heptaprenyl diphosphate + Diphosphate in the cytosol. Trans-hexaprenyltranstransferase (EC 2.5.1.-), encoded by k141_102_17.
Subsystem: Teichoic acid biosynthesis

- Mercaptopyruvate + Sulfite -> Pyruvate + Thiosulfate in the cytosol. 3-Mercaptopyruvate:Cyanide Sulfurtransferase, no gene assigned.
Subsystem: Sulfite metabolism

- H+ [extracellular space] + Isocitrate [extracellular space] -> H+ [cytosol] + Isocitrate [cytosol]. Isocitrate transport inout via proton symport, encoded by k141_73_36.
Subsystem: ICIT transport

- Acetyl-CoA + 20 H+ + 7 Malonyl CoA + 14 NADPH -> 7 CO2 + 8 CoA + 6 H2O + Hexadecanoate (n-C16:0) + 14 NADP+ in the cytosol. B-ketoacyl synthetase (palmitate, n-C16:0) (EC 2.3.1.41, 2.3.1.85), encoded by k141_179_19 or (k141_13_43 and k141_13_47) or (k141_13_43 and k141_13_44 and k141_13_45 and k141_98_84) or (k141_13_41 and k141_13_43 and k141_13_44 and k141_13_45 and k141_13_47 and k141_3_10).
Subsystem: Fatty acid elongation

- 2-Oxoglutarate + L-Lysine <-> L 2 Aminoadipate 6 semialdehyde + L-Glutamate in the cytosol. R00457, no gene assigned.
Subsystem: L-alpha-aminoadipic acid (L-AAA) biosynthesis

- H2O + Laminaribiose -> 2 D-Glucose in the cytosol. Laminaribiase, encoded by k141_29_7.
Subsystem: Laminarine Metabolism

- ATP + (R)-3-Hydroxybutanoate + 2 L-Lysine + 2 NADP+ + 3.5 O2 + Octanoyl-CoA (n-C8:0CoA) + Salicylate + L-Serine -> ADP + Carboxymycobactin T (R=8 carbon, final carbon is carboxyl group) + CO2 + CoA + 5 H2O + 2 H+ + 2 NADPH + Phosphate in the cytosol. MCBTS3, encoded by k141_128_5.
Subsystem: Membrane Metabolism

- 2-C-methyl-D-erythritol 4-phosphate + CTP + H+ -> 4-(cytidine 5'-diphospho)-2-C-methyl-D-erythritol + Diphosphate in the cytosol. 2-C-methyl-D-erythritol 4-phosphate cytidylyltransferase, encoded by k141_185_3.
Subsystem: Cofactor and Prosthetic Group Biosynthesis, Terpenoid backbone biosynthesis

- H+ + Malonate semialdehyde <-> Acetaldehyde + CO2 in the cytosol. MSADC, no gene assigned.
Subsystem: Alanine, aspartate and glutamate metabolism

- H+ + Ammonia <-> Ammonium in the cytosol. Ammomnium proton dissociation, spontaneous (no gene).
Subsystem: Other

- ATP + H2O -> ADP + H+ + Phosphate in the cytosol. Nucleoside-triphosphatase (ATP) (EC 3.6.1.15, 3.6.1.3, 3.6.1.5, 3.6.1.8, 3.6.3.1, 3.6.3.10, 3.6.3.11, 3.6.3.12, 3.6.3.14, 3.6.3.15, 3.6.3.16, 3.6.3.17, 3.6.3.18, 3.6.3.19, 3.6.3.2, 3.6.3.20, 3.6.3.21, 3.6.3.22, 3.6.3.23, 3.6.3.24, 3.6.3.25, 3.6.3.26, 3.6.3.27, 3.6.3.28, 3.6.3.29, 3.6.3.3, 3.6.3.30, 3.6.3.31, 3.6.3.32, 3.6.3.33, 3.6.3.34, 3.6.3.35, 3.6.3.36, 3.6.3.37, 3.6.3.38, 3.6.3.39, 3.6.3.4, 3.6.3.40, 3.6.3.41, 3.6.3.42, 3.6.3.43, 3.6.3.44, 3.6.3.46, 3.6.3.47, 3.6.3.48, 3.6.3.49, 3.6.3.5, 3.6.3.50, 3.6.3.51, 3.6.3.52, 3.6.3.53, 3.6.3.54, 3.6.3.6, 3.6.3.7, 3.6.3.8, 3.6.3.9, 3.6.4.1, 3.6.4.10, 3.6.4.11, 3.6.4.12, 3.6.4.13, 3.6.4.2, 3.6.4.3, 3.6.4.4, 3.6.4.5, 3.6.4.6, 3.6.4.7, 3.6.4.8, 3.6.4.9), encoded by k141_80_14 or k141_86_37 or k141_97_47.
- ATP + H2O -> ADP + H+ + Phosphate in the cytosol. ATP maintenance requirement (EC 3.6.1.15, 3.6.1.3, 3.6.1.5), no gene assigned.
Subsystem: Biomass and maintenance functions

- ATP [cytosol] + H2O [cytosol] + Ornithine [extracellular space] -> ADP [cytosol] + H+ [cytosol] + Ornithine [cytosol] + Phosphate [cytosol]. Ornithine transport via ABC system (EC 3.6.3.21), encoded by k141_169_25.
Subsystem: ORN transport

- ATP + Bicarbonate + Pyruvate -> ADP + H+ + Oxaloacetate + Phosphate in the cytosol. Pyruvate carboxylase (EC 6.4.1.1), encoded by k141_178_58 or (k141_13_40 and k141_73_26).
- Dihydrolipoamide + NAD+ -> H+ + Lipoamide + NADH in the cytosol. Pyruvate dehydrogenase (dihydrolipoamide dehydrogenase) reversible (EC 1.8.1.4), encoded by k141_149_47 or k141_173_3 or k141_178_50 or k141_97_50.
Subsystem: TCA cycle

- H+ + Lipoamide + Pyruvate -> S-Acetyldihydrolipoamide + CO2 in the cytosol. Pyruvate dehydrogenase (lipoamide) (EC 1.2.4.1), encoded by k141_178_49 or (k141_178_49 and k141_178_50).
- S-Acetyldihydrolipoamide + CoA <-> Acetyl-CoA + Dihydrolipoamide in the cytosol. Pyruvate dehydrogenase (dihydrolipoamide) reversible (EC 2.3.1.12, 2.3.1.168), encoded by k141_178_49.
Subsystem: Gluconeogenesis

- H2O + O2 + Phenethylamine -> Hydrogen peroxide + Ammonium + Phenylacetaldehyde in the cytosol. Phenethylamine oxidase (EC 1.4.3.21, 1.4.3.22, 1.4.3.4, 1.4.3.6), no gene assigned.
Subsystem: Phenylalanine metabolism

- H2O + Phenethylamine + Pyrroloquinoline-quinone -> Ammonium + Phenylacetaldehyde + Reduced pyrroloquinoline-quinone in the periplasm. Phenethylamine pqq  oxidoreductase  deaminating, no gene assigned.
- H+ + Phenylpyruvate -> CO2 + Phenylacetaldehyde in the cytosol. Phenylpyruvate decarboxylase (EC 4.1.1.-, 4.1.1.43), encoded by k141_116_19.
Subsystem: Aromatic Compounds Degradation, Phenylacetyl CoA Catabolom

- O2 + L-Phenylalanine + Tetrahydromonapterin -> Dihydromonapterin + H2O + L-Tyrosine in the cytosol. L Phenylalanine tetrahydrobiopterinoxygen oxidoreductase  Tetrahydromonapterin, no gene assigned.
Subsystem: Aromatic Compounds Degradation, Homogentisate pathway

- H+ + N-Pantothenoylcysteine <-> CO2 + Pantetheine in the cytosol. PNCDC_1, no gene assigned.
Subsystem: Pantothenate and CoA biosynthesis

- D-4'-Phosphopantothenate + ATP + L-Cysteine -> N-((R)-4-Phosphopantothenoyl)-L-cysteine + AMP + H+ + Diphosphate in the cytosol. 4'-Phosphopantothenate:L-cysteine ligase (EC 6.3.2.5), encoded by k141_135_22.
Subsystem: CoA Biosynthesis

- Alpha-D-Ribose 5-phosphate + Uracil -> H2O + Pseudouridine 5 phosphate in the cytosol. Pseudouridylate synthase, encoded by k141_149_14 or k141_213_48.
Subsystem: Translation

- H2O + Raffinose -> D-Fructose + Melibiose in the cytosol. Raffinose hydrolyzing enzyme (EC 3.2.1.26), encoded by k141_68_12.
Subsystem: Raffinose Metabolism

- H+ + NADPH + Succinyl-CoA <-> CoA + NADP+ + Succinic semialdehyde in the cytosol. Succinyl-coA reductase (NADPH) (EC 1.2.1.76), encoded by k141_165_20 or k141_90_11.
Subsystem: Oxidoreduction of electron transfer metabolites

- H2O + UDP-N-acetyl-D-glucosamine <-> N-Acetyl-D-mannosamine + H+ + UDP in the cytosol. UDP-N-acetyl-D-glucosamine 2-epimerase (Hydrolysis) (EC 3.2.1.183, 5.1.3.14, 5.1.3.7), encoded by k141_114_22 or k141_168_6 or k141_185_11.
- UDP-N-acetyl-D-glucosamine <-> UDP-N-acetyl-D-galactosamine in the cytosol. UDP-N-acetylglucosamine 4-epimerase (EC 5.1.3.2, 5.1.3.7), encoded by k141_172_4 or k141_185_11.
Subsystem: Aminosugar metabolism

- H+ + NADH + UDP-N-acetyl-3-O-(1-carboxyvinyl)-D-glucosamine -> NAD+ + UDP-N-acetylmuramate in the cytosol. UAGHD, encoded by k141_135_13.
Subsystem: Amino sugar and nucleotide sugar metabolism

- Zinc [extracellular space] -> Zinc [cytosol]. Cation Diffusion Facilitator (Cdf) Tcdb:2.A.4.2.3, encoded by k141_128_41 or k141_149_22 or k141_165_21 or k141_213_21.
Subsystem: Channel-type facilitator